One subsystem of AGORA2 Bacillus cereus VD200, a genome-scale metabolic model of Bacillus cereus VD200, version 2.01: 5 reactions and 10 genes.

1. Propanoate:CoA ligase (AMP-forming) irreversible
   ATP + H+ + Propionate -> Propinol adenylate + Diphosphate  (cytosol)
   Genes: IKG_RS23465

2. Propinol Adenylate:Coa Ligase (AMP-Forming) Ec:6.2.1.17 Ec:6.2.1.1
   Propinol adenylate + CoA <-> AMP + H+ + Propanoyl-CoA  (cytosol)
   Genes: IKG_RS23465
   MetaNetX MNXR5630

3. ATP:(R)-Glycerate 3-Phosphotransferase Ec:2.7.1.31
   ATP + D-glycerate -> 3-Phospho-D-glycerate + ADP + H+  (cytosol)
   Genes: IKG_RS06540 or WP_000869586.1 or IKG_RS03525 or IKG_RS01275 or IKG_RS10730 or IKG_RS00410 or IKG_RS10355
   MetaNetX MNXR2756

4. Isocitrate:NADP+ Oxidoreductase (Decarboxylating) Ec:1.1.1.42
   Isocitrate + NADP+ <-> oxalatosuccinate(3-) + H+ + NADPH  (cytosol)
   Genes: IKG_RS23090 or IKG_RS29985
   KEGG R01899; MetaNetX MNXR105340

5. Oxalosuccinate:NADP+ Oxidoreductase (Decarboxylating) Ec:1.1.1.42
   oxalatosuccinate(3-) + H+ -> 2-Oxoglutarate + CO2  (cytosol)
   Genes: IKG_RS29985 or IKG_RS23090
   KEGG R00268; MetaNetX MNXR105305

Genes: IKG_RS29985, IKG_RS23090, IKG_RS23465, IKG_RS06540, WP_000869586.1, IKG_RS03525, IKG_RS01275, IKG_RS10730, IKG_RS00410, IKG_RS10355

Subsystem: Unassigned